One subsystem of photoautotrophy (WiFuchs/cvmax), a genome-scale metabolic model of an organism or community that the file does not name: 5 reactions and 2 genes.
The model file names no subsystems; reactions are grouped by the subsystem or pathway that their identifiers have in BiGG, VMH, KEGG or MetaCyc, so a group may be only a fragment of its pathway.

reaction | equation | compartment | EC | gene rule | PMID
sulfite oxidase | H2O + HSO3 + O2 → H+ + Hydrogen peroxide + Sulfate | cytoplasm | 1.8.3.1 | maker_Scaffold_512-augustus-gene-0.15 | -
sulfite oxidase, mitochondria | H2O + HSO3 + O2 → H+ + Hydrogen peroxide + Sulfate | mitochondrion | 1.8.3.1 | maker_Scaffold_512-augustus-gene-0.15 | -
Thiosulfate formation, spontaneous | HSO3 + Sulfur ⇌ H+ + Thiosulfate | extracellular | - | - | -
aryl-sulfate sulfohydrolase | Aryl sulfate + H2O → 2 H+ + Phenol + Sulfate | cytoplasm | - | - | -
3'-Phosphoadenylylsulfate:phenol sulfotransferase | 3'-Phosphoadenylyl sulfate + Phenol ⇌ Aryl sulfate + Adenosine 3',5'-bisphosphate | cytoplasm | - | maker_Scaffold_851-augustus-gene-0.49 | -

Subsystem: Sulfur metabolism